SRR9275250.asm1 (Gibbons-Lab/2021_microbiome_course_data): Other Amino Acid Metabolism
Organism: an organism or community that the file does not name
3 reactions and 3 genes.
The model file names no subsystems; reactions are grouped by the subsystem or pathway that their identifiers have in BiGG, VMH, KEGG or MetaCyc, so a group may be only a fragment of its pathway.

- 4 Acetamidobutanoate + H2O -> 4-Aminobutanoate + Acetate in the cytosol. 4 acetamidobutyrate deacetylase (EC 3.5.1.63), no gene assigned.
- Acetamide + H2O -> Acetate + Ammonium in the cytosol. Amidase (EC 3.5.1.4), encoded by k141_28_335.
- Choline + NAD+ -> Betaine aldehyde + H+ + NADH in the cytosol. Choline dehydrogenase (EC 1.1.1.1), encoded by k141_28_206 or k141_28_94.